mevalonate pathway II (archaea) in Lactobacillus johnsonii ATCC 33200
Subsystem of Generated by homology with MetaCyc database (JunGeng/Microbiota-D3), a genome-scale metabolic model of Lactobacillus johnsonii ATCC 33200. It holds 4 reactions and 4 genes.

1. isopentenyl-diphosphate Delta-isomerase;isopentenyl-diphosphate delta-isomerase;isopentenyl diphosphate isomerase;isopentenyl pyrophosphate isomerase;IPP isomerase, EC 5.3.3.2
   isopentenyl diphosphate <=> dimethylallyl diphosphate  (system)
   Genes: WP_034525103.1
   Rhea 23287; KEGG R01123

2. acetyl-CoA C-acetyltransferase;acetoacetyl-CoA thiolase;acetyl-CoA acetyltransferase;acetoacetyl-CoA beta-ketothiolase, EC 2.3.1.9
   2 acetyl-CoA <=> acetoacetyl-CoA + CoA  (system)
   Genes: WP_004893782.1 or WP_080545338.1
   Rhea 21039; KEGG R00238

3. hydroxymethylglutaryl CoA synthase;hydroxymethylglutaryl-CoA synthase;hydroxymethyl glutaryl-CoA synthase, EC 2.3.3.10
   acetoacetyl-CoA + acetyl-CoA + H2O <=> (S)-3-hydroxy-3-methylglutaryl-CoA + CoA + H+  (system)
   Genes: WP_004893785.1
   Rhea 10191; KEGG R01978

4. 3-hydroxy-3-methylglutaryl-CoA reductase;3-hydroxy-3-methylglutaryl coenzyme A reductase;3-hydroxy-3-methylglutaryl-coenzyme A reductase;hydroxymethylglutaryl-CoA reductase;3-hydroxy-3methylglutary-CoA reductase, EC 1.1.1.34
   CoA + (R)-mevalonate + 2 NADP+ <=> (S)-3-hydroxy-3-methylglutaryl-CoA + 2 NADPH + 2 H+  (system)
   Genes: WP_004893782.1 or WP_080545338.1
   Rhea 15992; KEGG R02082

Genes: WP_034525103.1, WP_004893785.1, WP_004893782.1, WP_080545338.1